L-glutamine biosynthesis III in an organism or community that the file does not name
Subsystem of Mada85 (Talon-Jost/SynCom), a genome-scale metabolic model of an organism or community that the file does not name. It holds 18 reactions and 5 genes.

- Phosphate + Pyruvate + ATP => PPi + 2 H+ + AMP + Phosphoenolpyruvate in the cytosol. ATP:pyruvate,phosphate phosphotransferase (EC 2.7.9.1), encoded by gnl_DSMZ_unitig_0_quiver_consensus_3085400_3088024.
- H2O + CO2 + Phosphoenolpyruvate => Phosphate + H+ + Oxaloacetate in the cytosol. phosphate:oxaloacetate carboxy-lyase (adding phosphate;phosphoenolpyruvate-forming) (EC 4.1.1.31), no gene assigned.
- H2O + Acetyl-CoA + Oxaloacetate => H+ + CoA + Citrate in the cytosol. acetyl-CoA:oxaloacetate C-acetyltransferase (thioester-hydrolysing) (EC 2.3.3.3, 2.3.3.16, 2.3.3.1, 4.1.3.7), encoded by gnl_DSMZ_unitig_0_quiver_consensus_685233_686501.
- Citrate <=> Isocitrate in the cytosol. citrate hydroxymutase (EC 4.2.1.3, 4.2.1.4), encoded by gnl_DSMZ_unitig_0_quiver_consensus_960319_962085.
- NADP + Isocitrate => CO2 + 2-Oxoglutarate + NADPH in the cytosol. Isocitrate:NADP+ oxidoreductase (decarboxylating) (EC 1.1.1.42), encoded by gnl_DSMZ_unitig_0_quiver_consensus_2449663_2451873.
- 2 H+ + 2-Oxoglutarate + L-Glutamine + 2 Reducedferredoxin => 2 L-Glutamate + 2 Oxidizedferredoxin in the cytosol. L-Glutamate:ferredoxin oxidoreductase (transaminating) (EC 1.4.7.1), encoded by gnl_DSMZ_unitig_0_quiver_consensus_1806345_1801843.
- NADP + Isocitrate <=> H+ + NADPH + Oxalosuccinate in the cytosol. Isocitrate:NADP+ oxidoreductase (decarboxylating) (EC 1.1.1.42), encoded by gnl_DSMZ_unitig_0_quiver_consensus_2449663_2451873.
- H+ + Oxalosuccinate => CO2 + 2-Oxoglutarate in the cytosol. oxalosuccinate carboxy-lyase (2-oxoglutarate-forming) (EC 1.1.1.42), encoded by gnl_DSMZ_unitig_0_quiver_consensus_2449663_2451873.
- NADP + D-threo-Isocitric acid <=> H+ + NADPH + Oxalosuccinate in the cytosol. Isocitrate:NADP+ oxidoreductase (EC 1.1.1.42), encoded by gnl_DSMZ_unitig_0_quiver_consensus_2449663_2451873.
- NADP + D-erythro-Isocitric acid <=> H+ + NADPH + Oxalosuccinate in the cytosol. Isocitrate:NADP+ oxidoreductase (EC 1.1.1.42), encoded by gnl_DSMZ_unitig_0_quiver_consensus_2449663_2451873.
- Isocitrate <=> H2O + cis-Aconitate in the cytosol. isocitrate hydro-lyase (cis-aconitate-forming) (EC 4.2.1.3, 4.2.1.4), encoded by gnl_DSMZ_unitig_0_quiver_consensus_960319_962085.
- Citrate <=> H2O + cis-Aconitate in the cytosol. citrate hydro-lyase (cis-aconitate-forming) (EC 4.2.1.3, 4.2.1.4), encoded by gnl_DSMZ_unitig_0_quiver_consensus_960319_962085.
- D-threo-Isocitric acid <=> H2O + cis-Aconitate in the cytosol. isocitrate hydro-lyase (cis-aconitate-forming) (EC 4.2.1.3, 4.2.1.4), encoded by gnl_DSMZ_unitig_0_quiver_consensus_960319_962085.
- D-erythro-Isocitric acid <=> H2O + cis-Aconitate in the cytosol. isocitrate hydro-lyase (cis-aconitate-forming) (EC 4.2.1.3, 4.2.1.4), encoded by gnl_DSMZ_unitig_0_quiver_consensus_960319_962085.
- Citrate <=> D-threo-Isocitric acid in the cytosol. citrate hydroxymutase (EC 4.2.1.3, 4.2.1.4), encoded by gnl_DSMZ_unitig_0_quiver_consensus_960319_962085.
- NADP + D-threo-Isocitric acid => CO2 + 2-Oxoglutarate + NADPH in the cytosol. Isocitrate:NADP+ oxidoreductase (decarboxylating) (EC 1.1.1.42), encoded by gnl_DSMZ_unitig_0_quiver_consensus_2449663_2451873.
- Citrate <=> D-erythro-Isocitric acid in the cytosol. citrate hydroxymutase (EC 4.2.1.3, 4.2.1.4), encoded by gnl_DSMZ_unitig_0_quiver_consensus_960319_962085.
- NADP + D-erythro-Isocitric acid => CO2 + 2-Oxoglutarate + NADPH in the cytosol. Isocitrate:NADP+ oxidoreductase (decarboxylating) (EC 1.1.1.42), encoded by gnl_DSMZ_unitig_0_quiver_consensus_2449663_2451873.

Genes: gnl_DSMZ_unitig_0_quiver_consensus_3085400_3088024, gnl_DSMZ_unitig_0_quiver_consensus_2449663_2451873, gnl_DSMZ_unitig_0_quiver_consensus_685233_686501, gnl_DSMZ_unitig_0_quiver_consensus_960319_962085, gnl_DSMZ_unitig_0_quiver_consensus_1806345_1801843